Model Exported from COBRA Toolbox (emilpaulitz/PCM): Reactions with no subsystem (part 3 of 3)
Organism: an organism or community that the file does not name
669 reactions and 518 genes.

- prot_pool -> prot_G01007 in the chloroplast. usage_prot_G01007, encoded by ATCol_0_4G44080.
- prot_pool -> prot_G01011 in the chloroplast. usage_prot_G01011, encoded by ATCol_0_4G45410.
- prot_pool -> prot_G01018 in the chloroplast. usage_prot_G01018, encoded by ATCol_0_4G49310.
- prot_pool -> prot_G01022 in the chloroplast. usage_prot_G01022, encoded by ATCol_0_4G16500.
- prot_pool -> prot_G01026 in the chloroplast. usage_prot_G01026, encoded by ATCol_0_4G49800.
- prot_pool -> prot_G01034 in the chloroplast. usage_prot_G01034, encoded by ATCol_0_4G38770.
- prot_pool -> prot_G01038 in the chloroplast. usage_prot_G01038, encoded by ATCol_0_4G26410.
- prot_pool -> prot_G01043 in the chloroplast. usage_prot_G01043, encoded by ATCol_0_4G32690.
- prot_pool -> prot_G01049 in the chloroplast. usage_prot_G01049, encoded by ATCol_0_4G17650.
- prot_pool -> prot_G01054 in the chloroplast. usage_prot_G01054, encoded by ATCol_0_4G45800.
- prot_pool -> prot_G01059 in the chloroplast. usage_prot_G01059, encoded by ATCol_0_4G41060.
- prot_pool -> prot_G01060 in the chloroplast. usage_prot_G01060, encoded by ATCol_0_4G33740.
- prot_pool -> prot_G01064 in the chloroplast. usage_prot_G01064, encoded by ATCol_0_4G36430.
- prot_pool -> prot_G01070 in the chloroplast. usage_prot_G01070, encoded by ATCol_0_4G47340.
- prot_pool -> prot_G01074 in the chloroplast. usage_prot_G01074, encoded by ATCol_0_4G40080.
- prot_pool -> prot_G01076 in the chloroplast. usage_prot_G01076, encoded by ATCol_0_4G32380.
- prot_pool -> prot_G01077 in the chloroplast. usage_prot_G01077, encoded by ATCol_0_4G46620.
- prot_pool -> prot_G01080 in the chloroplast. usage_prot_G01080, encoded by ATCol_0_4G15280.
- prot_pool -> prot_G01085 in the chloroplast. usage_prot_G01085, encoded by ATCol_0_4G38250.
- prot_pool -> prot_G01089 in the chloroplast. usage_prot_G01089, encoded by ATCol_0_4G49940.
- prot_pool -> prot_G01094 in the chloroplast. usage_prot_G01094, encoded by ATCol_0_4G38420.
- prot_pool -> prot_G01099 in the chloroplast. usage_prot_G01099, encoded by ATCol_0_4G24230.
- prot_pool -> prot_G01100 in the chloroplast. usage_prot_G01100, encoded by ATCol_0_4G19470.
- prot_pool -> prot_G01102 in the chloroplast. usage_prot_G01102, encoded by ATCol_0_4G24800.
- prot_pool -> prot_G01103 in the chloroplast. usage_prot_G01103, encoded by ATCol_0_4G18160.
- prot_pool -> prot_G01108 in the chloroplast. usage_prot_G01108, encoded by ATCol_0_4G44520.
- prot_pool -> prot_G01109 in the chloroplast. usage_prot_G01109, encoded by ATCol_0_4G34540.
- prot_pool -> prot_G01112 in the chloroplast. usage_prot_G01112, encoded by ATCol_0_4G36200.
- prot_pool -> prot_G01123 in the chloroplast. usage_prot_G01123, encoded by ATCol_0_4G31180.
- prot_pool -> prot_G01140 in the chloroplast. usage_prot_G01140, encoded by ATCol_0_4G27090.
- prot_pool -> prot_G01142 in the chloroplast. usage_prot_G01142, encoded by ATCol_0_4G45240.
- prot_pool -> prot_G01143 in the chloroplast. usage_prot_G01143, encoded by ATCol_0_4G26110.
- prot_pool -> prot_G01145 in the chloroplast. usage_prot_G01145, encoded by ATCol_0_4G18900.
- prot_pool -> prot_G01146 in the chloroplast. usage_prot_G01146, encoded by ATCol_0_4G49700.
- prot_pool -> prot_G01147 in the chloroplast. usage_prot_G01147, encoded by ATCol_0_4G50790.
- prot_pool -> prot_G01153 in the chloroplast. usage_prot_G01153, encoded by ATCol_0_4G44710.
- prot_pool -> prot_G01164 in the chloroplast. usage_prot_G01164, encoded by ATCol_0_5G29040.
- prot_pool -> prot_G01171 in the chloroplast. usage_prot_G01171, encoded by ATCol_0_5G41830.
- prot_pool -> prot_G01177 in the chloroplast. usage_prot_G01177, encoded by ATCol_0_5G14150.
- prot_pool -> prot_G01178 in the chloroplast. usage_prot_G01178, encoded by ATCol_0_5G20750.
- prot_pool -> prot_G01180 in the chloroplast. usage_prot_G01180, encoded by ATCol_0_5G24300.
- prot_pool -> prot_G01184 in the chloroplast. usage_prot_G01184, encoded by ATCol_0_5G20620.
- prot_pool -> prot_G01189 in the chloroplast. usage_prot_G01189, encoded by ATCol_0_5G61230.
- prot_pool -> prot_G01190 in the chloroplast. usage_prot_G01190, encoded by ATCol_0_5G35030.
- prot_pool -> prot_G01192 in the chloroplast. usage_prot_G01192, encoded by ATCol_0_5G22690.
- prot_pool -> prot_G01195 in the chloroplast. usage_prot_G01195, encoded by ATCol_0_5G13530.
- prot_pool -> prot_G01204 in the chloroplast. usage_prot_G01204, encoded by ATCol_0_5G12340.
- prot_pool -> prot_G01209 in the chloroplast. usage_prot_G01209, encoded by ATCol_0_5G34880.
- prot_pool -> prot_G01216 in the chloroplast. usage_prot_G01216, encoded by ATCol_0_5G55140.
- prot_pool -> prot_G01220 in the chloroplast. usage_prot_G01220, encoded by ATCol_0_5G58700.
- Adenosine 5-triphosphate + Sedoheptulose 7-phosphate + 0.0380345 prot_G01220 -> Adenosine 5-diphosphate + H+, proton + Sedoheptulose 1,7-bisphosphate in the chloroplast. ATP:Sedoheptulose 7-phosphate 1-phosphotransferase (EC 2.7.1.11), encoded by ATCol_0_5G58700.
- prot_pool -> prot_G01222 in the chloroplast. usage_prot_G01222, encoded by ATCol_0_5G36970.
- prot_pool -> prot_G01224 in the chloroplast. usage_prot_G01224, encoded by ATCol_0_5G25630.
- prot_pool -> prot_G01230 in the chloroplast. usage_prot_G01230, encoded by ATCol_0_5G10200.
- prot_pool -> prot_G01236 in the chloroplast. usage_prot_G01236, encoded by ATCol_0_5G14160.
- prot_pool -> prot_G01238 in the chloroplast. usage_prot_G01238, encoded by ATCol_0_5G58530.
- prot_pool -> prot_G01244 in the chloroplast. usage_prot_G01244, encoded by ATCol_0_5G46200.
- prot_pool -> prot_G01249 in the chloroplast. usage_prot_G01249, encoded by ATCol_0_5G60990.
- prot_pool -> prot_G01258 in the chloroplast. usage_prot_G01258, encoded by ATCol_0_5G34570.
- prot_pool -> prot_G01259 in the chloroplast. usage_prot_G01259, encoded by ATCol_0_5G23570.
- prot_pool -> prot_G01261 in the chloroplast. usage_prot_G01261, encoded by ATCol_0_5G50220.
- prot_pool -> prot_G01269 in the chloroplast. usage_prot_G01269, encoded by ATCol_0_5G63940.
- prot_pool -> prot_G01270 in the chloroplast. usage_prot_G01270, encoded by ATCol_0_5G27810.
- prot_pool -> prot_G01271 in the chloroplast. usage_prot_G01271, encoded by ATCol_0_5G22020.
- prot_pool -> prot_G01274 in the chloroplast. usage_prot_G01274, encoded by ATCol_0_5G21860.
- prot_pool -> prot_G01285 in the chloroplast. usage_prot_G01285, encoded by ATCol_0_5G30430.
- prot_pool -> prot_G01295 in the chloroplast. usage_prot_G01295, encoded by ATCol_0_5G51760.
- prot_pool -> prot_G01303 in the chloroplast. usage_prot_G01303, encoded by ATCol_0_5G60300.
- prot_pool -> prot_G01307 in the chloroplast. usage_prot_G01307, encoded by ATCol_0_5G63490.
- prot_pool -> prot_G01309 in the chloroplast. usage_prot_G01309, encoded by ATCol_0_5G40750.
- prot_pool -> prot_G01310 in the chloroplast. usage_prot_G01310, encoded by ATCol_0_5G50560.
- prot_pool -> prot_G01323 in the chloroplast. usage_prot_G01323, encoded by ATCol_0_5G29050.
- prot_pool -> prot_G01324 in the chloroplast. usage_prot_G01324, encoded by ATCol_0_5G51060.
- prot_pool -> prot_G01329 in the chloroplast. usage_prot_G01329, encoded by ATCol_0_5G30300.
- prot_pool -> prot_G01330 in the chloroplast. usage_prot_G01330, encoded by ATCol_0_5G63370.
- prot_pool -> prot_G01333 in the chloroplast. usage_prot_G01333, encoded by ATCol_0_5G44000.
- prot_pool -> prot_G01336 in the chloroplast. usage_prot_G01336, encoded by ATCol_0_5G16620.
- prot_pool -> prot_G01337 in the chloroplast. usage_prot_G01337, encoded by ATCol_0_5G55520.
- prot_pool -> prot_G01339 in the chloroplast. usage_prot_G01339, encoded by ATCol_0_5G26180.
- prot_pool -> prot_G01344 in the chloroplast. usage_prot_G01344, encoded by ATCol_0_5G63150.
- prot_pool -> prot_G01348 in the chloroplast. usage_prot_G01348, encoded by ATCol_0_5G63090.
- prot_pool -> prot_G01354 in the chloroplast. usage_prot_G01354, encoded by ATCol_0_5G35590.
- prot_pool -> prot_G01358 in the chloroplast. usage_prot_G01358, encoded by ATCol_0_5G49490.
- prot_pool -> prot_G01360 in the chloroplast. usage_prot_G01360, encoded by ATCol_0_5G18040.
- prot_pool -> prot_G01364 in the chloroplast. usage_prot_G01364, encoded by ATCol_0_5G54300.
- prot_pool -> prot_G01366 in the chloroplast. usage_prot_G01366, encoded by ATCol_0_5G55590.
- prot_pool -> prot_G01371 in the chloroplast. usage_prot_G01371, encoded by ATCol_0_5G36960.
- prot_pool -> prot_G01374 in the chloroplast. usage_prot_G01374, encoded by ATCol_0_5G28690.
- prot_pool -> prot_G01385 in the chloroplast. usage_prot_G01385, encoded by ATCol_0_5G61810.
- prot_pool -> prot_G01394 in the chloroplast. usage_prot_G01394, encoded by ATCol_0_5G18740.
- prot_pool -> prot_G01401 in the chloroplast. usage_prot_G01401, encoded by ATCol_0_5G48020.
- prot_pool -> prot_G01406 in the chloroplast. usage_prot_G01406, encoded by ATCol_0_5G23530.
- prot_pool -> prot_G01415 in the chloroplast. usage_prot_G01415, encoded by ATCol_0_5G44330.
- prot_pool -> prot_G01416 in the chloroplast. usage_prot_G01416, encoded by ATCol_0_5G23380.
- prot_pool -> prot_G01420 in the chloroplast. usage_prot_G01420, encoded by ATCol_0_5G42580.
- prot_pool -> prot_G01430 in the chloroplast. usage_prot_G01430, encoded by ATCol_0_5G20450.
- prot_pool -> prot_G01432 in the chloroplast. usage_prot_G01432, encoded by ATCol_0_5G21110.
- prot_pool -> prot_G01436 in the chloroplast. usage_prot_G01436, encoded by ATCol_0_5G59820.
- prot_pool -> prot_G01439 in the chloroplast. usage_prot_G01439, encoded by ATCol_0_5G52320.
- prot_pool -> prot_G01453 in the chloroplast. usage_prot_G01453, encoded by ATCol_0_5G17080.
- prot_pool -> prot_G01460 in the chloroplast. usage_prot_G01460, encoded by ATCol_0_5G41800.
- prot_pool -> prot_G01465 in the chloroplast. usage_prot_G01465, encoded by ATCol_0_5G23370.
- prot_pool -> prot_G01470 in the chloroplast. usage_prot_G01470, encoded by ATCol_0_5G20460.
- prot_pool -> prot_G01481 in the chloroplast. usage_prot_G01481, encoded by ATCol_0_5G60520.
- prot_pool -> prot_G01482 in the chloroplast. usage_prot_G01482, encoded by ATCol_0_5G12860.
- prot_pool -> prot_G01488 in the chloroplast. usage_prot_G01488, encoded by ATCol_0_5G20950.
- prot_pool -> prot_G01489 in the chloroplast. usage_prot_G01489, encoded by ATCol_0_5G13240.
- prot_pool -> prot_G01492 in the chloroplast. usage_prot_G01492, encoded by ATCol_0_5G34650.
- prot_pool -> prot_G01495 in the chloroplast. usage_prot_G01495, encoded by ATCol_0_5G17560.
- prot_pool -> prot_G01505 in the chloroplast. usage_prot_G01505, encoded by ATCol_0_5G25010.
- prot_pool -> prot_G01507 in the chloroplast. usage_prot_G01507, encoded by ATCol_0_5G19620.
- prot_pool -> prot_O03042 in the chloroplast. usage_prot_O03042, encoded by AtCg00490.
- prot_pool -> prot_O04921 in the chloroplast. usage_prot_O04921, encoded by At2g30390.
- prot_pool -> prot_O22229 in the chloroplast. usage_prot_O22229, encoded by At2g41680.
- prot_pool -> prot_O22682 in the chloroplast. usage_prot_O22682, encoded by At3g03630.
- prot_pool -> prot_O23141 in the chloroplast. usage_prot_O23141, encoded by At4g34710.
- prot_pool -> prot_O23247 in the chloroplast. usage_prot_O23247, encoded by At4g26300.
- prot_pool -> prot_O23324 in the chloroplast. usage_prot_O23324, encoded by At4g14680.
- prot_pool -> prot_O23553 in the chloroplast. usage_prot_O23553, encoded by At4g17090.
- prot_pool -> prot_O48593 in the chloroplast. usage_prot_O48593, encoded by At4g17300.
- prot_pool -> prot_O48741 in the chloroplast. usage_prot_O48741, encoded by At1g03630.
- prot_pool -> prot_O48782 in the chloroplast. usage_prot_O48782, encoded by At2g26670.
- prot_pool -> prot_O49196 in the chloroplast. usage_prot_O49196, encoded by At4g39940.
- prot_pool -> prot_O49203 in the chloroplast. usage_prot_O49203, encoded by At4g11010.
- prot_pool -> prot_O49675 in the chloroplast. usage_prot_O49675, encoded by At4g19170.
- 15-cis-Phytoene + 2 Plastoquinone-9 + 0.213795 prot_O49675 -> 9,9'-dicis-zeta-Carotene + 2 Plastoquinol-9 in the chloroplast. R07510 (EC 1.14.99.-), encoded by At4g19170. Imported from aragem model, gpr from Uniprot; Modified to account for stoichiometry; Mechanism unknown
- prot_pool -> prot_O64903 in the chloroplast. usage_prot_O64903, encoded by At5g63310.
- prot_pool -> prot_O65572 in the chloroplast. usage_prot_O65572, encoded by At3g63520.
- 15-cis-Phytoene + 2 Plastoquinone-9 + 0.625033 prot_O65572 -> 9,9'-dicis-zeta-Carotene + 2 Plastoquinol-9 in the chloroplast. R07510 (EC 1.14.99.-), encoded by At3g63520. Imported from aragem model, gpr from Uniprot; Modified to account for stoichiometry; Mechanism unknown
- prot_pool -> prot_O82392 in the chloroplast. usage_prot_O82392, encoded by At2g29630.
- prot_pool -> prot_P0DI07 in the chloroplast. usage_prot_P0DI07, encoded by At1g71920.
- prot_pool -> prot_P21218 in the chloroplast. usage_prot_P21218, encoded by At4g27440.
- prot_pool -> prot_P25853 in the chloroplast. usage_prot_P25853, encoded by At4g15210.
- prot_pool -> prot_P31166 in the chloroplast. usage_prot_P31166, encoded by At1g27450.
- prot_pool -> prot_P32068 in the chloroplast. usage_prot_P32068, encoded by At5g05730.
- prot_pool -> prot_P32069 in the chloroplast. usage_prot_P32069, encoded by At2g29690.
- prot_pool -> prot_P34802 in the chloroplast. usage_prot_P34802, encoded by At4g36810.
- prot_pool -> prot_P37271 in the chloroplast. usage_prot_P37271, encoded by At5g17230.
- 2 Geranylgeranyl_diphosphate + 248.688 prot_P37271 -> 2 Diphosphate, Pyrophosphate + all-trans-Phytoene in the chloroplast. geranylgeranyl-diphosphate:geranylgeranyl-diphosphate geranylgeranyltransferase (EC 2.5.1.32), encoded by At5g17230. Imported from aragem model, gpr from Uniprot
- prot_pool -> prot_P42043 in the chloroplast. usage_prot_P42043, encoded by At5g26030.
- prot_pool -> prot_P46248 in the chloroplast. usage_prot_P46248, encoded by At4g31990.
- prot_pool -> prot_P46416 in the chloroplast. usage_prot_P46416, encoded by At5g27380.
- prot_pool -> prot_P46644 in the chloroplast. usage_prot_P46644, encoded by At5g11520.
- prot_pool -> prot_P47999 in the chloroplast. usage_prot_P47999, encoded by At2g43750.
- prot_pool -> prot_P52422 in the chloroplast. usage_prot_P52422, encoded by At1g31220.
- prot_pool -> prot_P53780 in the chloroplast. usage_prot_P53780, encoded by At3g57050.
- prot_pool -> prot_P55217 in the chloroplast. usage_prot_P55217, encoded by At3g01120.
- prot_pool -> prot_P55230 in the chloroplast. usage_prot_P55230, encoded by At1g27680.
- prot_pool -> prot_P56761 in the chloroplast. usage_prot_P56761, encoded by AtCg00270.
- prot_pool -> prot_P56765 in the chloroplast. usage_prot_P56765, encoded by AtCg00500.
- prot_pool -> prot_P56766 in the chloroplast. usage_prot_P56766, encoded by AtCg00350.
- prot_pool -> prot_P56767 in the chloroplast. usage_prot_P56767, encoded by AtCg00340.
- prot_pool -> prot_P56768 in the chloroplast. usage_prot_P56768, encoded by AtCg00510.
- prot_pool -> prot_P56769 in the chloroplast. usage_prot_P56769, encoded by AtCg00630.
- prot_pool -> prot_P56777 in the chloroplast. usage_prot_P56777, encoded by AtCg00680.
- prot_pool -> prot_P56778 in the chloroplast. usage_prot_P56778, encoded by AtCg00280.
- prot_pool -> prot_P56779 in the chloroplast. usage_prot_P56779, encoded by AtCg00580.
- prot_pool -> prot_P56780 in the chloroplast. usage_prot_P56780, encoded by AtCg00710.
- prot_pool -> prot_P56781 in the chloroplast. usage_prot_P56781, encoded by AtCg00550.
- prot_pool -> prot_P56782 in the chloroplast. usage_prot_P56782, encoded by AtCg00070.
- prot_pool -> prot_P56790 in the chloroplast. usage_prot_P56790, encoded by AtCg00300.
- prot_pool -> prot_P60129 in the chloroplast. usage_prot_P60129, encoded by AtCg00560.
- prot_pool -> prot_P61839 in the chloroplast. usage_prot_P61839, encoded by AtCg00690.
- prot_pool -> prot_P62090 in the chloroplast. usage_prot_P62090, encoded by AtCg01060.
- prot_pool -> prot_P62095 in the chloroplast. usage_prot_P62095, encoded by AtCg00570.
- prot_pool -> prot_P62100 in the chloroplast. usage_prot_P62100, encoded by AtCg00080.
- prot_pool -> prot_P62109 in the chloroplast. usage_prot_P62109, encoded by AtCg00220.
- prot_pool -> prot_P62113 in the chloroplast. usage_prot_P62113, encoded by AtCg00700.
- prot_pool -> prot_P83755 in the chloroplast. usage_prot_P83755, encoded by AtCg00020.
- prot_pool -> prot_P93740 in the chloroplast. usage_prot_P93740, encoded by At2g42070.
- prot_pool -> prot_P93832 in the chloroplast. usage_prot_P93832, encoded by At1g80560.
- prot_pool -> prot_P93836 in the chloroplast. usage_prot_P93836, encoded by At1g06570.
- prot_pool -> prot_Q00917 in the chloroplast. usage_prot_Q00917, encoded by At5g49190.
- prot_pool -> prot_Q0WUA3 in the chloroplast. usage_prot_Q0WUA3, encoded by At1g60600.
- prot_pool -> prot_Q0WWW9 in the chloroplast. usage_prot_Q0WWW9, encoded by At5g59250.
- prot_pool -> prot_Q15KI9 in the chloroplast. usage_prot_Q15KI9, encoded by At1g68890/At1g68900.
- prot_pool -> prot_Q1ACB3 in the chloroplast. usage_prot_Q1ACB3, encoded by At3g11945.
- prot_pool -> prot_Q1H537 in the chloroplast. usage_prot_Q1H537, encoded by At5g18660.
- prot_pool -> prot_Q38802 in the chloroplast. usage_prot_Q38802, encoded by At4g02780.
- prot_pool -> prot_Q38814 in the chloroplast. usage_prot_Q38814, encoded by At5g54770.
- prot_pool -> prot_Q38932 in the chloroplast. usage_prot_Q38932, encoded by At5g57030.
- prot_pool -> prot_Q38933 in the chloroplast. usage_prot_Q38933, encoded by At3g10230.
- prot_pool -> prot_Q39101 in the chloroplast. usage_prot_Q39101, encoded by At5g01600.
- prot_pool -> prot_Q39249 in the chloroplast. usage_prot_Q39249, encoded by At1g08550.
- 2 Ascorbate + Violaxanthin + 0.0157742 prot_Q39249 -> 2 H2O, water + 2 Dehydroascorbate + Zeaxanthin in the chloroplast. violaxanthin:ascorbate oxidoreductase (EC 1.23.5.1), encoded by At1g08550. Imported from aragem model, gpr from Uniprot
- prot_pool -> prot_Q3ED65 in the chloroplast. usage_prot_Q3ED65, encoded by At1g23360.
- prot_pool -> prot_Q3KTM0 in the chloroplast. usage_prot_Q3KTM0, encoded by At5g49740.
- NADH + 2 Fe3+ + 1.73099 prot_Q3KTM0 -> H+, proton + 2 Fe2+ + NAD+ in the chloroplast. Fe2+:NAD+ oxidoreductase; (EC 1.16.1.7), encoded by At5g49740. Imported from aragem model, gpr from Uniprot
- prot_pool -> prot_Q42536 in the chloroplast. usage_prot_Q42536, encoded by At5g54190.
- prot_pool -> prot_Q42561 in the chloroplast. usage_prot_Q42561, encoded by At3g25110.
- prot_pool -> prot_Q42601 in the chloroplast. usage_prot_Q42601, encoded by At1g29900.
- prot_pool -> prot_Q43295 in the chloroplast. usage_prot_Q43295, encoded by At2g14750.
- prot_pool -> prot_Q43870 in the chloroplast. usage_prot_Q43870, encoded by At1g19920.
- prot_pool -> prot_Q56X52 in the chloroplast. usage_prot_Q56X52, encoded by At4g22260.
- prot_pool -> prot_Q56Y42 in the chloroplast. usage_prot_Q56Y42, encoded by At5g53580.
- prot_pool -> prot_Q5M731 in the chloroplast. usage_prot_Q5M731, encoded by At1g22940.
- prot_pool -> prot_Q66WT5 in the chloroplast. usage_prot_Q66WT5, encoded by At4g11910.
- prot_pool -> prot_Q6NPM8 in the chloroplast. usage_prot_Q6NPM8, encoded by At4g39120.
- prot_pool -> prot_Q76FS5 in the chloroplast. usage_prot_Q76FS5, encoded by At1g17050.
- prot_pool -> prot_Q7X9V3 in the chloroplast. usage_prot_Q7X9V3, encoded by At1g32070.
- prot_pool -> prot_Q7XA78 in the chloroplast. usage_prot_Q7XA78, encoded by At1g03055.
- prot_pool -> prot_Q7XJM2 in the chloroplast. usage_prot_Q7XJM2, encoded by At2g44990.
- prot_pool -> prot_Q84JF0 in the chloroplast. usage_prot_Q84JF0, encoded by At5g67520.
- prot_pool -> prot_Q84JF4 in the chloroplast. usage_prot_Q84JF4, encoded by At2g22910.
- prot_pool -> prot_Q84R11 in the chloroplast. usage_prot_Q84R11, encoded by At3g17470.
- prot_pool -> prot_Q84UV0 in the chloroplast. usage_prot_Q84UV0, encoded by At1g61680.
- prot_pool -> prot_Q8GUN2 in the chloroplast. usage_prot_Q8GUN2, encoded by At3g56490.
- prot_pool -> prot_Q8GXR9 in the chloroplast. usage_prot_Q8GXR9, encoded by At5g08740.
- prot_pool -> prot_Q8L493 in the chloroplast. usage_prot_Q8L493, encoded by At5g57850.
- prot_pool -> prot_Q8L762 in the chloroplast. usage_prot_Q8L762, encoded by At2g32290.
- prot_pool -> prot_Q8L785 in the chloroplast. usage_prot_Q8L785, encoded by At3g48110.
- prot_pool -> prot_Q8LAH8 in the chloroplast. usage_prot_Q8LAH8, encoded by At4g23900.
- prot_pool -> prot_Q8LDU4 in the chloroplast. usage_prot_Q8LDU4, encoded by At4g37000.
- prot_pool -> prot_Q8LE52 in the chloroplast. usage_prot_Q8LE52, encoded by At5g16710.
- prot_pool -> prot_Q8RUF8 in the chloroplast. usage_prot_Q8RUF8, encoded by At5g12040.
- prot_pool -> prot_Q8RWT8 in the chloroplast. usage_prot_Q8RWT8, encoded by At1g11870.
- prot_pool -> prot_Q8RX72 in the chloroplast. usage_prot_Q8RX72, encoded by At4g30910.
- prot_pool -> prot_Q8RXE9 in the chloroplast. usage_prot_Q8RXE9, encoded by At2g25840.
- prot_pool -> prot_Q8RXK8 in the chloroplast. usage_prot_Q8RXK8, encoded by At5g49030.
- prot_pool -> prot_Q8RYE9 in the chloroplast. usage_prot_Q8RYE9, encoded by At2g33255.
- prot_pool -> prot_Q8S948 in the chloroplast. usage_prot_Q8S948, encoded by At1g78510.
- prot_pool -> prot_Q8VWJ1 in the chloroplast. usage_prot_Q8VWJ1, encoded by At2g18950.
- prot_pool -> prot_Q8VY26 in the chloroplast. usage_prot_Q8VY26, encoded by At4g32810.
- prot_pool -> prot_Q8VY77 in the chloroplast. usage_prot_Q8VY77, encoded by At1g27695.
- prot_pool -> prot_Q8VYJ1 in the chloroplast. usage_prot_Q8VYJ1, encoded by At1g30520.
- prot_pool -> prot_Q8VYW2 in the chloroplast. usage_prot_Q8VYW2, encoded by At5g18670.
- prot_pool -> prot_Q8W033 in the chloroplast. usage_prot_Q8W033, encoded by At4g34240.
- prot_pool -> prot_Q8W593 in the chloroplast. usage_prot_Q8W593, encoded by At1g67280.
- prot_pool -> prot_Q93Z53 in the chloroplast. usage_prot_Q93Z53, encoded by At1g32440.
- prot_pool -> prot_Q944P7 in the chloroplast. usage_prot_Q944P7, encoded by At4g30920.
- prot_pool -> prot_Q94A82 in the chloroplast. usage_prot_Q94A82, encoded by At5g20070.
- prot_pool -> prot_Q94AF2 in the chloroplast. usage_prot_Q94AF2, encoded by At5g19150.
- prot_pool -> prot_Q94F00 in the chloroplast. usage_prot_Q94F00, encoded by At1g31190.
- prot_pool -> prot_Q94FY7 in the chloroplast. usage_prot_Q94FY7, encoded by At4g32770.
- prot_pool -> prot_Q94JM2 in the chloroplast. usage_prot_Q94JM2, encoded by At3g06200.
- prot_pool -> prot_Q9C524 in the chloroplast. usage_prot_Q9C524, encoded by At1g66430.
- prot_pool -> prot_Q9C5U8 in the chloroplast. usage_prot_Q9C5U8, encoded by At5g63890.
- prot_pool -> prot_Q9C666 in the chloroplast. usage_prot_Q9C666, encoded by At1g26220.
- prot_pool -> prot_Q9C9L4 in the chloroplast. usage_prot_Q9C9L4, encoded by At1g69720.
- prot_pool -> prot_Q9CA67 in the chloroplast. usage_prot_Q9CA67, encoded by At1g74470.
- prot_pool -> prot_Q9FFC7 in the chloroplast. usage_prot_Q9FFC7, encoded by At5g22800.
- prot_pool -> prot_Q9FK88 in the chloroplast. usage_prot_Q9FK88, encoded by At5g22510.
- prot_pool -> prot_Q9FKS0 in the chloroplast. usage_prot_Q9FKS0, encoded by At5g40870.
- prot_pool -> prot_Q9FLW9 in the chloroplast. usage_prot_Q9FLW9, encoded by At5g52920.
- prot_pool -> prot_Q9FMT1 in the chloroplast. usage_prot_Q9FMT1, encoded by At5g14200.
- prot_pool -> prot_Q9FN41 in the chloroplast. usage_prot_Q9FN41, encoded by At5g53850.
- prot_pool -> prot_Q9FYC2 in the chloroplast. usage_prot_Q9FYC2, encoded by At3g44880.
- prot_pool -> prot_Q9FYR6 in the chloroplast. usage_prot_Q9FYR6, encoded by At5g52520.
- prot_pool -> prot_Q9LHR4 in the chloroplast. usage_prot_Q9LHR4, encoded by At3g32040.
- prot_pool -> prot_Q9LI77 in the chloroplast. usage_prot_Q9LI77, encoded by At3g25660.
- prot_pool -> prot_Q9LIA0 in the chloroplast. usage_prot_Q9LIA0, encoded by At3g29430.
- prot_pool -> prot_Q9LIK0 in the chloroplast. usage_prot_Q9LIK0, encoded by At3g22960.
- prot_pool -> prot_Q9LIK9 in the chloroplast. usage_prot_Q9LIK9, encoded by At3g22890.
- prot_pool -> prot_Q9LJE2 in the chloroplast. usage_prot_Q9LJE2, encoded by At3g13490.
- prot_pool -> prot_Q9LK34 in the chloroplast. usage_prot_Q9LK34, encoded by At3g27190.
- prot_pool -> prot_Q9LMR3 in the chloroplast. usage_prot_Q9LMR3, encoded by At1g15710.
- prot_pool -> prot_Q9LQC0 in the chloroplast. usage_prot_Q9LQC0, encoded by At1g58300.
- prot_pool -> prot_Q9LRR0 in the chloroplast. usage_prot_Q9LRR0, encoded by At3g14510.
- prot_pool -> prot_Q9LSA9 in the chloroplast. usage_prot_Q9LSA9, encoded by At3g18680.
- prot_pool -> prot_Q9LTX3 in the chloroplast. usage_prot_Q9LTX3, encoded by At5g49970.
- prot_pool -> prot_Q9LUD9 in the chloroplast. usage_prot_Q9LUD9, encoded by At3g14550.
- prot_pool -> prot_Q9LUE1 in the chloroplast. usage_prot_Q9LUE1, encoded by At3g14530.
- prot_pool -> prot_Q9LV03 in the chloroplast. usage_prot_Q9LV03, encoded by At5g53460.
- prot_pool -> prot_Q9LVI9 in the chloroplast. usage_prot_Q9LVI9, encoded by At3g17810.
- prot_pool -> prot_Q9LVJ3 in the chloroplast. usage_prot_Q9LVJ3, encoded by At3g14050.
- prot_pool -> prot_Q9LY74 in the chloroplast. usage_prot_Q9LY74, encoded by At3g63410.
- prot_pool -> prot_Q9LYN2 in the chloroplast. usage_prot_Q9LYN2, encoded by At3g56090.
- prot_pool -> prot_Q9M2T9 in the chloroplast. usage_prot_Q9M2T9, encoded by At3g55400.
- prot_pool -> prot_Q9M336 in the chloroplast. usage_prot_Q9M336, encoded by At3g53900.
- prot_pool -> prot_Q9M591 in the chloroplast. usage_prot_Q9M591, encoded by At3g56940.
- prot_pool -> prot_Q9M876 in the chloroplast. usage_prot_Q9M876, encoded by At3g02660.
- prot_pool -> prot_Q9M903 in the chloroplast. usage_prot_Q9M903, encoded by At3g06960.
- prot_pool -> prot_Q9M9V6 in the chloroplast. usage_prot_Q9M9V6, encoded by At1g18870.
- prot_pool -> prot_Q9M9Y8 in the chloroplast. usage_prot_Q9M9Y8, encoded by At1g06820.
- prot_pool -> prot_Q9S756 in the chloroplast. usage_prot_Q9S756, encoded by At2g40300.
- prot_pool -> prot_Q9S795 in the chloroplast. usage_prot_Q9S795, encoded by At1g74920.
- prot_pool -> prot_Q9S7D8 in the chloroplast. usage_prot_Q9S7D8, encoded by At5g43780.
- prot_pool -> prot_Q9S7H8 in the chloroplast. usage_prot_Q9S7H8, encoded by At1g74710.
- prot_pool -> prot_Q9SA14 in the chloroplast. usage_prot_Q9SA14, encoded by At1g31180.
- prot_pool -> prot_Q9SAC0 in the chloroplast. usage_prot_Q9SAC0, encoded by At1g10830.
- prot_pool -> prot_Q9SAK2 in the chloroplast. usage_prot_Q9SAK2, encoded by At1g79460.
- prot_pool -> prot_Q9SCY0 in the chloroplast. usage_prot_Q9SCY0, encoded by At5g51820.
- prot_pool -> prot_Q9SD76 in the chloroplast. usage_prot_Q9SD76, encoded by At3g46970.
- prot_pool -> prot_Q9SI64 in the chloroplast. usage_prot_Q9SI64, encoded by At2g16500.
- prot_pool -> prot_Q9SIE1 in the chloroplast. usage_prot_Q9SIE1, encoded by At2g22250.
- prot_pool -> prot_Q9SJ89 in the chloroplast. usage_prot_Q9SJ89, encoded by At2g04700.
- prot_pool -> prot_Q9SLA8 in the chloroplast. usage_prot_Q9SLA8, encoded by At2g05990.
- prot_pool -> prot_Q9SNY3 in the chloroplast. usage_prot_Q9SNY3, encoded by At5g66280.
- prot_pool -> prot_Q9SR43 in the chloroplast. usage_prot_Q9SR43, encoded by At3g09150.
- prot_pool -> prot_Q9SRL5 in the chloroplast. usage_prot_Q9SRL5, encoded by At3g11050.
- prot_pool -> prot_Q9SV64 in the chloroplast. usage_prot_Q9SV64, encoded by At4g13050.
- prot_pool -> prot_Q9SV68 in the chloroplast. usage_prot_Q9SV68, encoded by At4g13010.
- prot_pool -> prot_Q9SYH1 in the chloroplast. usage_prot_Q9SYH1, encoded by At1g54130.
- prot_pool -> prot_Q9SZ54 in the chloroplast. usage_prot_Q9SZ54, encoded by At4g31870.
- prot_pool -> prot_Q9SZ63 in the chloroplast. usage_prot_Q9SZ63, encoded by At4g11980.
- prot_pool -> prot_Q9SZR0 in the chloroplast. usage_prot_Q9SZR0, encoded by At4g29890.
- prot_pool -> prot_Q9ZPF5 in the chloroplast. usage_prot_Q9ZPF5, encoded by At4g08870.
- prot_pool -> prot_Q9ZSK1 in the chloroplast. usage_prot_Q9ZSK1, encoded by At1g64970.
- prot_pool -> prot_Q9ZU77 in the chloroplast. usage_prot_Q9ZU77, encoded by At2g18620.
- prot_pool -> prot_Q9ZUC1 in the chloroplast. usage_prot_Q9ZUC1, encoded by At1g23740.
- prot_pool -> prot_Q9ZUR7 in the chloroplast. usage_prot_Q9ZUR7, encoded by At2g37500.
- prot_pool -> prot_standard in the chloroplast. usage_prot_standard, encoded by std.
- L-Valine + (S)-3-Methyl-2-oxopentanoic acid + 0.448643 prot_standard -> H+, proton + L-Isoleucine + 3-Methyl-2-oxobutanoate in the chloroplast. valine:(S)-3-methyl-2-oxopentanoate aminotransferase (EC 2.6.1.32), no gene assigned. Evidence and GPR from Uniprot or BRENDA
- FADH2 + NAD+ + 0.448643 prot_standard -> NADH + FAD; Flavin adenine dinucleotide + H+, proton in the chloroplast. FADH2:NAD+ oxidoreductase (EC 1.5.1.36, 1.5.1.37, 1.5.1.45), no gene assigned. Added for modeling purpose. Some way of activating FAD must be present